SRR9222445.asm1 (Gibbons-Lab/2021_microbiome_course_data): Energy Production and Conversion
Organism: an organism or community that the file does not name
9 reactions and 7 genes.
The model file names no subsystems; reactions are grouped by the subsystem or pathway that their identifiers have in BiGG, VMH, KEGG or MetaCyc, so a group may be only a fragment of its pathway.

1. Glyceraldehyde-3-phosphate dehydrogenase (NADP) (GAPDy)
   3-Phospho-D-glyceroyl phosphate + NADPH + H+ -> Glyceraldehyde 3-phosphate + NADP+ + Phosphate  (cytosol)
   Genes: k141_1020_22

2. Isocitrate:NADP+ oxidoreductase (decarboxylating) (ICITRED)
   Isocitrate + NADP+ <-> H+ + NADPH + Oxalosuccinate  (cytosol)
   Genes: k141_1098_175

3. Oxalosuccinate carboxy-lyase (2-oxoglutarate-forming) (OSUCCL)
   H+ + Oxalosuccinate -> 2-Oxoglutarate + CO2  (cytosol)
   Genes: k141_1098_175

4. Lactate-quinone oxidoreductase (L_LACD3_1)
   L-Lactate + Menaquinone 7 -> Menaquinol 7 + Pyruvate  (cytosol)
   Genes: k141_1062_9

5. Pyruvate:menaquinone oxidoreductase (POX3)
   H2O + Menaquinone 7 + Pyruvate -> Acetate + CO2 + Menaquinol 7  (cytosol)
   Genes: k141_1147_13

6. Acetyl-CoA synthetase (ACS_1)
   Acetate + ATP + CoA -> Acetyl-CoA + AMP + Diphosphate  (cytosol)
   Genes: k141_1014_119

7. Malate dehydrogenase (menaquinone 7 as acceptor) (MDH3_1)
   L-Malate + Menaquinone 7 -> Menaquinol 7 + Oxaloacetate  (cytosol)
   Genes: k141_1062_9

8. Phosphofructokinase (s7p) (PFK_4)
   ATP + Sedoheptulose 7-phosphate -> ADP + Sedoheptulose 1,7-bisphosphate + H+  (cytosol)
   Genes: k141_1147_48

9. D-ribulokinase (reversible) (RBK_Dr_1)
   ATP + D-Ribulose -> ADP + D-Ribulose 5-phosphate + H+  (cytosol)
   Genes: k141_830_112

Genes: k141_1014_119, k141_1020_22, k141_1098_175, k141_1062_9, k141_1147_48, k141_1147_13, k141_830_112